Cardiolipin Biosynthesis CL(i-14:0/a-17:0/i-13:0/i-19:0) (SMP0061567, PW062519)

Organism: Homo sapiens
Category: Disease

Description:
Cardiolipin (CL) is an important component of the inner mitochondrial membrane where it constitutes about 20% of the total lipid composition. It is essential for the optimal function of numerous enzymes that are involved in mitochondrial energy metabolism. (Wikipedia) Cardiolipin biosynthesis occurs mainly in the mitochondria, but there also exists an alternative synthesis route for CDP-diacylglycerol that takes place in the endoplasmic reticulum. This second route may supplement this pathway. All membrane-localized enzymes are coloured dark green in the image. First, dihydroxyacetone phosphate (or glycerone phosphate) from glycolysis is used by the cytosolic enzyme glycerol-3-phosphate dehydrogenase [NAD(+)] to synthesize sn-glycerol 3-phosphate. Second, the mitochondrial outer membrane enzyme glycerol-3-phosphate acyltransferase esterifies an acyl-group to the sn-1 position of sn-glycerol 3-phosphate to form 1-acyl-sn-glycerol 3-phosphate (lysophosphatidic acid or LPA). Third, the enzyme 1-acyl-sn-glycerol-3-phosphate acyltransferase converts LPA into phosphatidic acid (PA or 1,2-diacyl-sn-glycerol 3-phosphate) by esterifying an acyl-group to the sn-2 position of the glycerol backbone. PA is then transferred to the inner mitochondrial membrane to continue cardiolipin synthesis. Fourth, magnesium-dependent phosphatidate cytidylyltransferase catalyzes the conversion of PA into CDP-diacylglycerol. Fifth, CDP-diacylglycerol--glycerol-3-phosphate 3-phosphatidyltransferase synthesizes phosphatidylglycerophosphate (PGP). Sixth, phosphatidylglycerophosphatase and protein-tyrosine phosphatase dephosphorylates PGP to form phosphatidylglycerol (PG). Last, cardiolipin synthase catalyzes the synthesis of cardiolipin by transferring a phosphatidyl group from a second CDP-diacylglycerol to PG. It requires a divalent metal cation cofactor. Newly synthesized cardiolipins undergo remodeling, a process carried out by the enzyme tafazzin. A mutated tafazzin gene disrupts this post-synthetic remodeling and causes Barth syndrome (BTHS), an X-linked human disease (PMID: 16973164). BTHS patients seem to lack acyl specificity and consequently, many potential cardiolipin species can exist (PMID: 16226238).

Reactions:
1. NADH + Dihydroxyacetone phosphate + Hydrogen Ion => NAD + Glycerol 3-phosphate; catalysed by Glycerol-3-phosphate dehydrogenase [NAD(+)], cytoplasmic (GPD1)
2. Isotetradecanoyl-CoA + Glycerol 3-phosphate => Coenzyme A + LPA(i-14:0/0:0); catalysed by Glycerol-3-phosphate acyltransferase 1, mitochondrial (GPAM)
3. LPA(i-14:0/0:0) + Anteisoheptadecanoyl-CoA => Coenzyme A + PA(i-14:0/a-17:0); catalysed by 1-acyl-sn-glycerol-3-phosphate acyltransferase epsilon (AGPAT5)
4. PA(i-14:0/a-17:0) + Cytidine triphosphate => CDP-DG(i-14:0/a-17:0) + Pyrophosphate; catalysed by Phosphatidate cytidylyltransferase 2 (CDS2); EC 2.7.7.41
5. CDP-DG(i-14:0/a-17:0) + Glycerol 3-phosphate => Cytidine monophosphate + PGP(i-14:0/a-17:0); catalysed by CDP-diacylglycerol--glycerol-3-phosphate 3-phosphatidyltransferase, mitochondrial (PGS1); EC 2.7.8.5
6. Water + PGP(i-14:0/a-17:0) => PG(i-14:0/a-17:0) + Phosphate; catalysed by Phosphatidylglycerophosphatase and protein-tyrosine phosphatase 1 (PTPMT1)
7. PG(i-14:0/a-17:0) + CDP-DG(i-13:0/i-19:0) => Cytidine monophosphate + CL(i-14:0/a-17:0/i-13:0/i-19:0); catalysed by Cardiolipin synthase (CRLS1)

Linked pathways:
Glycolysis via Dihydroxyacetone phosphate

Proteins:
Phosphatidate cytidylyltransferase 2 (CDS2, O95674); Cardiolipin synthase (CRLS1, Q9UJA2); CDP-diacylglycerol--glycerol-3-phosphate 3-phosphatidyltransferase, mitochondrial (PGS1, Q32NB8); Glycerol-3-phosphate acyltransferase 1, mitochondrial (GPAM, Q9HCL2); Glycerol-3-phosphate dehydrogenase [NAD(+)], cytoplasmic (GPD1, P21695); Phosphatidylglycerophosphatase and protein-tyrosine phosphatase 1 (PTPMT1, Q8WUK0); 1-acyl-sn-glycerol-3-phosphate acyltransferase epsilon (AGPAT5, Q9NUQ2)

Metabolites:
Anteisoheptadecanoyl-CoA; CDP-DG(i-13:0/i-19:0); CDP-DG(i-14:0/a-17:0); CL(i-14:0/a-17:0/i-13:0/i-19:0); Coenzyme A; Cytidine monophosphate; Cytidine triphosphate; Dihydroxyacetone phosphate; Glycerol 3-phosphate; Hydrogen Ion; Isotetradecanoyl-CoA; LPA(i-14:0/0:0); NAD; NADH; PA(i-14:0/a-17:0); PG(i-14:0/a-17:0); PGP(i-14:0/a-17:0); Phosphate; Pyrophosphate; Water

References:
PMID 16678169, PMID 21173190, PMID 22409430, PMID 18238778, PMID 16460752, PMID 24549054, PMID 7772607, PMID 14702039, PMID 17974005